# Pantothenate and CoA biosynthesis - Acinetobacter sp. P1332
KEGG pathway acpz00770
Organism: Acinetobacter sp. P1332 (Prokaryotes > Bacteria > other Gammaproteobacteria > Acinetobacter)
The steps and any description are KEGG's general ones. This genome's genes are matched to them by orthology.
Only part of this genome's gene assignments is listed here.
Class: Metabolism > Metabolism of cofactors and vitamins

## Pantothenate biosynthesis, valine/L-aspartate => pantothenate (module M00119, partly present)
1) L-Valine <=> 3-Methyl-2-oxobutanoic acid. Reaction R01214.
2) 3-Methyl-2-oxobutanoic acid => 2-Dehydropantoate. 5,10-Methylenetetrahydrofolate + 3-Methyl-2-oxobutanoic acid + H2O <=> Tetrahydrofolate + 2-Dehydropantoate (R01226, EC 2.1.2.11). Catalysed by 3-methyl-2-oxobutanoate hydroxymethyltransferase: panB (ACFN7Z_14540).
3) 2-Dehydropantoate <=> (R)-Pantoate. Reaction R02472.
4) New starting compound: L-Aspartate => beta-Alanine. L-Aspartate <=> beta-Alanine + CO2 (R00489, EC 4.1.1.11). Catalysed by aspartate 1-decarboxylase: panD (ACFN7Z_04060).
5) (R)-Pantoate + beta-Alanine => Pantothenate. ATP + (R)-Pantoate + beta-Alanine <=> AMP + Diphosphate + Pantothenate (R02473, EC 6.3.2.1). Catalysed by pantoate--beta-alanine ligase: panC (ACFN7Z_14535).

## Further reactions
Pantetheine 4'-phosphate <=> Dephospho-CoA. ATP + Pantetheine 4'-phosphate <=> Diphosphate + Dephospho-CoA (R03035, EC 2.7.7.3). Catalysed by pantetheine-phosphate adenylyltransferase: coaD (ACFN7Z_04150).
Pantetheine 4'-phosphate <=> Dephospho-CoA. Dephospho-CoA + H2O <=> Pantetheine 4'-phosphate + AMP (R03036, EC 3.6.1.9). Catalysed by nucleoside triphosphate diphosphatase: mazG (ACFN7Z_14560).
Pyruvate => (S)-2-Acetolactate. (S)-2-Acetolactate + CO2 <=> 2 Pyruvate (R00226, EC 2.2.1.6). Catalysed by acetolactate synthase I/III small subunit: ilvN (ACFN7Z_02530).
(S)-2-Acetolactate => (R)-2,3-Dihydroxy-3-methylbutanoate. (R)-2,3-Dihydroxy-3-methylbutanoate + NADP+ <=> (S)-2-Acetolactate + NADPH + H+ (R04439, EC 1.1.1.86). Catalysed by ketol-acid reductoisomerase: ilvC (ACFN7Z_02535).
(R)-2,3-Dihydroxy-3-methylbutanoate => 3-Methyl-2-oxobutanoic acid. (R)-2,3-Dihydroxy-3-methylbutanoate <=> 3-Methyl-2-oxobutanoic acid + H2O (R04441, EC 4.2.1.9). Catalysed by dihydroxy-acid dehydratase: ilvD (ACFN7Z_00195), ilvD (ACFN7Z_00200).

## Modules complete in this genome
Valine/isoleucine biosynthesis, pyruvate => valine / 2-oxobutanoate => isoleucine (M00019)
Coenzyme A biosynthesis, pantothenate => CoA (M00120)
